AGORA2 Hafnia alvei FB1: Ubiquinone and other terpenoid-quinone biosynthesis
Organism: Hafnia alvei FB1
28 reactions and 14 genes.
Reactions are grouped by the subsystem they have in other AGORA2 strains.

1. oxidoreductase, EC 1.14.13.-
   2-Octaprenyl-3-methyl-6-methoxy-1,4-benzoquinone + NADPH + O2 -> H2O + NADP+ + 2-Octaprenyl-3-methyl-5-hydroxy-6-methoxy-1,4-benzoquinone  (cytoplasm)
   Genes: AT03_RS06620

2. 3-demethylubiquinone-9 3-o-methyltransferase, EC 2.1.1.64
   S-Adenosyl-L-methionine + 2-Octaprenyl-3-methyl-5-hydroxy-6-methoxy-1,4-benzoquinone <-> S-Adenosyl-L-homocysteine + Ubiquinone-8  (cytoplasm)
   Genes: AT03_RS14340

3. S-adenosylmethione,2-demthylmenaquinone methyltransferase (menaquinone 7)
   S-Adenosyl-L-homocysteine + Menaquinol 7 + NADP+ -> 2-Demethylmenaquinone 7 + S-Adenosyl-L-methionine + NADPH  (cytoplasm)

4. 1,4-dihydroxy-2-naphthoate polyprenyltransferase, EC 2.5.1.74
   2-Demethylmenaquinone 7 + CO2 + NADH + Diphosphate -> 1,4-Dihydroxy-2-naphthoate + all-trans-Heptaprenyl diphosphate + NAD+  (cytoplasm)

5. 1,4-dihydroxy-2-naphthoate octaprenyltransferase
   1,4-Dihydroxy-2-naphthoate + all-trans-Octaprenyl diphosphate -> 2-Demethylmenaquinone 8 + CO2 + H+ + Diphosphate  (cytoplasm)

6. S-adenosylmethione:2-demthylmenaquinone methyltransferase (menaquinone 8)
   2-Demethylmenaquinone 8 + S-Adenosyl-L-methionine <-> S-Adenosyl-L-homocysteine + H+ + Menaquinone 8  (cytoplasm)

7. 1,4-dihydroxy-2-naphthoate octaprenyltransferase, EC 2.5.1.74
   1,4-Dihydroxy-2-naphthoate + H+ + all-trans-Octaprenyl diphosphate -> 2-Demethylmenaquinol 8 + CO2 + Diphosphate  (cytoplasm)

8. S-adenosylmethione:2-demthylmenaquinole methyltransferase (menaquinone 8), EC 2.1.1.163
   2-Demethylmenaquinol 8 + S-Adenosyl-L-methionine -> S-Adenosyl-L-homocysteine + H+ + Menaquinol 8  (cytoplasm)

9. 3-Dimethylubiquinonol 3-methyltransferase, EC 2.1.1.64
   2-Octaprenyl-3-methyl-5-hydroxy-6-methoxy-1,4-benzoquinol + S-Adenosyl-L-methionine -> S-Adenosyl-L-homocysteine + H+ + Ubiquinol-8  (cytoplasm)

10. 2-octaprenyl-6-hydroxyphenol methylase, EC 2.1.1.222, 2.1.1.64
   2-Octaprenyl-6-hydroxyphenol + S-Adenosyl-L-methionine -> 2-Octaprenyl-6-methoxyphenol + S-Adenosyl-L-homocysteine + H+  (cytoplasm)
   Genes: AT03_RS14340

11. 2-octaprenyl-6-methoxyphenol hydroxylase, EC 1.14.13.-
   2-Octaprenyl-6-methoxyphenol + O2 -> 2-Octaprenyl-6-methoxy-1,4-benzoquinone + H2O  (cytoplasm)
   Genes: AT03_RS04370

12. 2-octaprenyl-6-methoxyphenol hydroxylase (anaerobic), EC 1.14.13.-
   2-Octaprenyl-6-methoxyphenol + 2 ATP + 3 H2O + NAD+ -> 2-Octaprenyl-6-methoxy-1,4-benzoquinol + 2 ADP + 3 H+ + NADH + 2 phosphate  (cytoplasm)

13. 2-Octaprenyl-6-methoxy-benzoquinol methylase, EC 2.1.1.201
   2-Octaprenyl-6-methoxy-1,4-benzoquinol + S-Adenosyl-L-methionine -> 2-Octaprenyl-3-methyl-6-methoxy- 1,4-benzoquinol + S-Adenosyl-L-homocysteine + H+  (cytoplasm)

14. 2-Octaprenyl-3-methyl-6-methoxy-1,4-benzoquinol hydroxylase (anaerobic), EC 1.14.13.-
   2-Octaprenyl-3-methyl-6-methoxy- 1,4-benzoquinol + 2 ATP + 3 H2O + NAD+ -> 2-Octaprenyl-3-methyl-5-hydroxy-6-methoxy-1,4-benzoquinol + 2 ADP + 3 H+ + NADH + 2 phosphate  (cytoplasm)

15. Chorismate pyruvate lyase, EC 4.1.3.40
   chorismate -> 4-hydroxybenzoate + Pyruvate  (cytoplasm)
   Genes: AT03_RS02555

16. Hydroxybenzoate octaprenyltransferase, EC 2.5.1.39
   4-hydroxybenzoate + all-trans-Octaprenyl diphosphate -> 3-Octaprenyl-4-hydroxybenzoate + Diphosphate  (cytoplasm)
   Genes: AT03_RS02560

17. Octaprenyl-hydroxybenzoate decarboxylase, EC 4.1.1.-
   3-Octaprenyl-4-hydroxybenzoate + H+ -> 2-Octaprenylphenol + CO2  (cytoplasm)
   Genes: AT03_RS02100 or AT03_RS14885

18. R04987, EC 1.14.13.-
   2-Octaprenylphenol + H+ + NADPH + O2 -> 2-Octaprenyl-6-hydroxyphenol + H2O + NADP+  (cytoplasm)
   Genes: AT03_RS02060

19. 2-Octaprenylphenol hydroxylase (anaerobic)
   2-Octaprenylphenol + 2 ATP + 3 H2O + NAD+ -> 2-Octaprenyl-6-hydroxyphenol + 2 ADP + 3 H+ + NADH + 2 phosphate  (cytoplasm)

20. 2 succinyl 6 hydroxy 2 4 cyclohexadiene 1 carboxylate synthase, EC 4.2.99.20, 2.2.1.9
   2-Oxoglutarate + H+ + Isochorismate <-> 2-Succinyl-6-hydroxy-2,4-cyclohexadiene-1-carboxylate + CO2 + Pyruvate  (cytoplasm)

21. O-succinylbenzoate-CoA synthase, EC 4.2.1.-
   2-Succinyl-6-hydroxy-2,4-cyclohexadiene-1-carboxylate -> H2O + o-Succinylbenzoate  (cytoplasm)
   Genes: AT03_RS14505

22. o-succinylbenzoate-CoA ligase, EC 6.2.1.26
   ATP + CoA + o-Succinylbenzoate -> AMP + Diphosphate + O-Succinylbenzoyl-CoA  (cytoplasm)
   Genes: AT03_RS14500

23. 1,4-dihydroxy-2-naphthoyl-CoA synthase
   H+ + O-Succinylbenzoyl-CoA -> 1,4-Dihydroxy-2-naphthoyl-CoA + H2O  (cytoplasm)
   Genes: AT03_RS14510

24. 1,4-dihydroxy-2-naphthoyl-CoA hydrolase
   1,4-Dihydroxy-2-naphthoyl-CoA + H2O -> CoA + 1,4-Dihydroxy-2-naphthoate + H+  (cytoplasm)

25. naphthoate synthase, EC 4.1.3.36
   O-Succinylbenzoyl-CoA -> CoA + 1,4-Dihydroxy-2-naphthoate  (cytoplasm)
   Genes: AT03_RS14510

26. isochorismate synthase, EC 5.4.99.6
   chorismate <-> Isochorismate  (cytoplasm)
   Genes: AT03_RS14525 or AT03_RS14525

27. 2-succinyl-5-enolpyruvyl-6-hydroxy-3-cyclohexene-1-carboxylic-acid synthase, EC 2.2.1.9
   2-Oxoglutarate + H+ + Isochorismate -> 2-Succinyl-5-enolpyruvyl-6-hydroxy-3-cyclohexene-1-carboxylate + CO2  (cytoplasm)
   Genes: AT03_RS14520

28. 2-succinyl-6-hydroxy-2,4-cyclohexadiene-1-carboxylate synthase, EC 4.2.99.20
   2-Succinyl-5-enolpyruvyl-6-hydroxy-3-cyclohexene-1-carboxylate -> 2-Succinyl-6-hydroxy-2,4-cyclohexadiene-1-carboxylate + Pyruvate  (cytoplasm)
   Genes: AT03_RS14515